Transport in Saccharomyces cerevisiae S288C (part 15 of 50)
Subsystem of modelSCE_COL (edkerk/pcSecYeastSpecies), a genome-scale metabolic model of Saccharomyces cerevisiae S288C. It holds 9744 reactions and 290 genes.
The model file names no subsystems; reactions are grouped by the subsystem or pathway that their identifiers have in BiGG, VMH, KEGG or MetaCyc, so a group may be only a fragment of its pathway.

reaction | equation | compartment | EC | gene rule | PMID
YBL020W_COPII_ERGL_sec_Ypt1p_Uso1p_bug1p_Bet3p_Bet5p_Trs20p_Trs23p_Trs31p_Trs33p_complex: YBL020W_COPII_common_ERGLA_Ypt1p_Uso1p_bug1p_Bet3p_Bet5p_Trs20p_Trs23p_Trs31p_Trs33p COPII fusion | H2O [cytoplasm] + GTP [cytoplasm] + YBL020W_COP_coated [cytoplasm] → H+ [cytoplasm] + phosphate [cytoplasm] + GDP [cytoplasm] + YBL020W [Golgi] | several | - | - | -
YBL020W_GLER_COPI_formation_sec_Arf1p_Gea1p_Gea2p_Rer1p_Erd2p_Cop1p_Sec26p_Sec27p_Sec21p_Ret2p_Sec28p_Ret3p_complex: YBL020W mature GLER COPI formation Arf1p Gea1p Gea2p Rer1p Erd2p Cop1p Sec26p Sec27p Sec21p Ret2p Sec28p Ret3p | 2 H2O [cytoplasm] + 2 GTP [cytoplasm] + YBL020W_mature [Golgi] → 2 H+ [cytoplasm] + 2 phosphate [cytoplasm] + 2 GDP [cytoplasm] + YBL020W_mature_COPI_G1 [cytoplasm] | several | - | - | -
YBL020W_GLER_COPI_uncoating_and_fission_sec_Rer1p_Ret2p_Cop1p_Sec27p_Sec21p_Bet1p_complex: YBL020W mature GLER COPI uncoating and fission Rer1p Ret2p Cop1p Sec27p Sec21p Bet1p | YBL020W_mature_COPI_G1 [cytoplasm] → YBL020W_mature [endoplasmic reticulum] | several | - | - | -
YBL020W_GLER3_Final_demand: YBL020W_mature_GLER3_final demand | YBL020W_mature [endoplasmic reticulum] → YBL020W_folding [endoplasmic reticulum membrane] | several | - | - | -
r_4680_fwd_complex_formation | YBL020W_folding [endoplasmic reticulum membrane] → r_4680_fwd_complex [cytoplasm] | several | - | - | -
r_4680_rvs_complex_formation | YBL020W_folding [endoplasmic reticulum membrane] → r_4680_rvs_complex [cytoplasm] | several | - | - | -
r_4681_complex_formation | YBL020W_folding [endoplasmic reticulum membrane] → r_4681_complex [cytoplasm] | several | - | - | -
YBL030C_importing_m: Importing YBL030C into m | YBL030C_peptide [cytoplasm] → YBL030C_peptide [mitochondrion] | several | - | - | -
YBL030C_subunit_export_m: export YBL030C subunit from m | YBL030C_subunit [mitochondrion] → YBL030C_subunit [cytoplasm] | several | - | - | -
YBL033C_importing_n: Importing YBL033C into n | YBL033C_peptide [cytoplasm] → YBL033C_peptide [nucleus] | several | - | - | -
YBL033C_subunit_export_n: export YBL033C subunit from n | YBL033C_subunit [nucleus] → YBL033C_subunit [cytoplasm] | several | - | - | -
YBL039C_importing_v: Importing YBL039C into v | YBL039C_peptide [cytoplasm] → YBL039C_peptide [vacuole] | several | - | - | -
YBL039C_subunit_export_v: export YBL039C subunit from v | YBL039C_subunit [vacuole] → YBL039C_subunit [cytoplasm] | several | - | - | -
YBL042C_Post_translation_PSTA_sec_BIP_NEFS_complex | 16 H2O [cytoplasm] + 16 ATP [cytoplasm] + YBL042C_translocate_3 [cytoplasm] → 16 H+ [cytoplasm] + 16 phosphate [cytoplasm] + 16 ADP [cytoplasm] + YBL042C [endoplasmic reticulum] | several | - | - | -
YBL042C_ERADL_sec_Sbh1p_Sss1p_Ssh1p_Cdc48p_Ubx2p_Ufd1p_Npl4p_complex: YBL042C_Survaliancecplx formation of misfoled protein_Yos9p_Hrd1p_Hrd3p | 8 Ubiquitin_for_Transfer [cytoplasm] + YBL042C_misf_G5 [endoplasmic reticulum] → 8 Ubiquitin [cytoplasm] + YBL042C_misf_G6 [cytoplasm] | several | - | - | -
YBL042C_COPII_ERGL_sec_Sec13p_Sec31p_Sec16p_Sed4p_Sec5p_Sec17p_complex: YBL042C_COPII_common_ERGLA_Sec12p_Sar1p_Sec23p_Sec24p_Erv29p COPII formation | YBL042C_COP_coated [endoplasmic reticulum] → YBL042C_COP_coated [cytoplasm] | several | - | - | -
YBL042C_COPII_ERGL_sec_Ypt1p_Uso1p_bug1p_Bet3p_Bet5p_Trs20p_Trs23p_Trs31p_Trs33p_complex: YBL042C_COPII_common_ERGLA_Ypt1p_Uso1p_bug1p_Bet3p_Bet5p_Trs20p_Trs23p_Trs31p_Trs33p COPII fusion | H2O [cytoplasm] + GTP [cytoplasm] + YBL042C_COP_coated [cytoplasm] → H+ [cytoplasm] + phosphate [cytoplasm] + GDP [cytoplasm] + YBL042C [Golgi] | several | - | - | -
YBL042C_LDSV_sec_Arf1p_Sec3p_Sec5p_Sec6p_Sec8p_Sec10p_Sec15p_Exo70p_Exo84p_Sec4p_Chc1p_Clc1p_complex: YBL042C mature LDSV Arf1p Sec3p Sec5p Sec6p Sec8p Sec10p Sec15p Exo70p Exo84p Sec4p Chc1p Clc1p | H2O [cytoplasm] + GTP [cytoplasm] + YBL042C_mature [Golgi] → H+ [cytoplasm] + phosphate [cytoplasm] + GDP [cytoplasm] + YBL042C_folding [cell envelope] | several | - | - | -
r_1274_complex_formation | YBL042C_folding [cell envelope] → r_1274_complex [cytoplasm] | several | - | - | -
r_1735_complex_formation | YBL042C_folding [cell envelope] → r_1735_complex [cytoplasm] | several | - | - | -
YBL045C_importing_m: Importing YBL045C into m | YBL045C_peptide [cytoplasm] → YBL045C_peptide [mitochondrion] | several | - | - | -
YBL045C_subunit_export_m: export YBL045C subunit from m | YBL045C_subunit [mitochondrion] → YBL045C_subunit [cytoplasm] | several | - | - | -
YBL064C_importing_m: Importing YBL064C into m | YBL064C_peptide [cytoplasm] → YBL064C_peptide [mitochondrion] | several | - | - | -
YBL064C_subunit_export_m: export YBL064C subunit from m | YBL064C_subunit [mitochondrion] → YBL064C_subunit [cytoplasm] | several | - | - | -
YBL080C_importing_m: Importing YBL080C into m | YBL080C_peptide [cytoplasm] → YBL080C_peptide [mitochondrion] | several | - | - | -
YBL080C_subunit_export_m: export YBL080C subunit from m | YBL080C_subunit [mitochondrion] → YBL080C_subunit [cytoplasm] | several | - | - | -
YBL082C_Post_translation_PSTA_sec_BIP_NEFS_complex | 11 H2O [cytoplasm] + 11 ATP [cytoplasm] + YBL082C_translocate_3 [cytoplasm] → 11 H+ [cytoplasm] + 11 phosphate [cytoplasm] + 11 ADP [cytoplasm] + YBL082C [endoplasmic reticulum] | several | - | - | -
YBL082C_ERADM_sec_Sbh1p_Sss1p_Ssh1p_Cdc48p_Ubx2p_Ufd1p_Npl4p_complex | 8 Ubiquitin_for_Transfer [cytoplasm] + YBL082C_misf_G5 [endoplasmic reticulum] → 8 Ubiquitin [cytoplasm] + YBL082C_misf_G6 [cytoplasm] | several | - | - | -
YBL082C_COPII_ERGL_sec_Sec13p_Sec31p_Sec16p_Sed4p_Sec5p_Sec17p_complex: YBL082C_COPII_common_ERGLA_Sec12p_Sar1p_Sec23p_Sec24p_Erv29p COPII formation | YBL082C_COP_coated [endoplasmic reticulum] → YBL082C_COP_coated [cytoplasm] | several | - | - | -
YBL082C_COPII_ERGL_sec_Ypt1p_Uso1p_bug1p_Bet3p_Bet5p_Trs20p_Trs23p_Trs31p_Trs33p_complex: YBL082C_COPII_common_ERGLA_Ypt1p_Uso1p_bug1p_Bet3p_Bet5p_Trs20p_Trs23p_Trs31p_Trs33p COPII fusion | H2O [cytoplasm] + GTP [cytoplasm] + YBL082C_COP_coated [cytoplasm] → H+ [cytoplasm] + phosphate [cytoplasm] + GDP [cytoplasm] + YBL082C [Golgi] | several | - | - | -
YBL082C_GLER_COPI_formation_sec_Arf1p_Gea1p_Gea2p_Rer1p_Erd2p_Cop1p_Sec26p_Sec27p_Sec21p_Ret2p_Sec28p_Ret3p_complex: YBL082C mature GLER COPI formation Arf1p Gea1p Gea2p Rer1p Erd2p Cop1p Sec26p Sec27p Sec21p Ret2p Sec28p Ret3p | 2 H2O [cytoplasm] + 2 GTP [cytoplasm] + YBL082C_mature [Golgi] → 2 H+ [cytoplasm] + 2 phosphate [cytoplasm] + 2 GDP [cytoplasm] + YBL082C_mature_COPI_G1 [cytoplasm] | several | - | - | -
YBL082C_GLER_COPI_uncoating_and_fission_sec_Rer1p_Ret2p_Cop1p_Sec27p_Sec21p_Bet1p_complex: YBL082C mature GLER COPI uncoating and fission Rer1p Ret2p Cop1p Sec27p Sec21p Bet1p | YBL082C_mature_COPI_G1 [cytoplasm] → YBL082C_mature [endoplasmic reticulum] | several | - | - | -
YBL082C_GLER3_Final_demand: YBL082C_mature_GLER3_final demand | YBL082C_mature [endoplasmic reticulum] → YBL082C_folding [endoplasmic reticulum membrane] | several | - | - | -
r_4682_fwd_complex_formation | YBL082C_folding [endoplasmic reticulum membrane] → r_4682_fwd_complex [cytoplasm] | several | - | - | -
r_4682_rvs_complex_formation | YBL082C_folding [endoplasmic reticulum membrane] → r_4682_rvs_complex [cytoplasm] | several | - | - | -
YBL091C_Post_translation_PSTA_sec_BIP_NEFS_complex | 11 H2O [cytoplasm] + 11 ATP [cytoplasm] + YBL091C_translocate_3 [cytoplasm] → 11 H+ [cytoplasm] + 11 phosphate [cytoplasm] + 11 ADP [cytoplasm] + YBL091C [endoplasmic reticulum] | several | - | - | -
YBL091C_ERADL_sec_Sbh1p_Sss1p_Ssh1p_Cdc48p_Ubx2p_Ufd1p_Npl4p_complex: YBL091C_Survaliancecplx formation of misfoled protein_Yos9p_Hrd1p_Hrd3p | 8 Ubiquitin_for_Transfer [cytoplasm] + YBL091C_misf_G5 [endoplasmic reticulum] → 8 Ubiquitin [cytoplasm] + YBL091C_misf_G6 [cytoplasm] | several | - | - | -
YBL091C_COPII_ERGL_sec_Sec13p_Sec31p_Sec16p_Sed4p_Sec5p_Sec17p_complex: YBL091C_COPII_common_ERGLA_Sec12p_Sar1p_Sec23p_Sec24p_Erv29p COPII formation | YBL091C_COP_coated [endoplasmic reticulum] → YBL091C_COP_coated [cytoplasm] | several | - | - | -
YBL091C_COPII_ERGL_sec_Ypt1p_Uso1p_bug1p_Bet3p_Bet5p_Trs20p_Trs23p_Trs31p_Trs33p_complex: YBL091C_COPII_common_ERGLA_Ypt1p_Uso1p_bug1p_Bet3p_Bet5p_Trs20p_Trs23p_Trs31p_Trs33p COPII fusion | H2O [cytoplasm] + GTP [cytoplasm] + YBL091C_COP_coated [cytoplasm] → H+ [cytoplasm] + phosphate [cytoplasm] + GDP [cytoplasm] + YBL091C [Golgi] | several | - | - | -
YBL091C_CPYI_sec_Gga1p_Gga2p_Arf1p_Apl4p_Apl2p_Apm1p_Aps1p_Chc1p_Clc1p_Pep12p_Vps45p_Vps5p_Swa2p_complex: YBL091C mature CPYI Gga1p Gga2p Arf1p Apl4p Apl2p Apm1p Aps1p Chc1p Clc1p Pep12p Vps45p Vps5p Swa2p | 4 H2O [cytoplasm] + 4 GTP [cytoplasm] + YBL091C_mature [Golgi] → 4 H+ [cytoplasm] + 4 phosphate [cytoplasm] + 4 GDP [cytoplasm] + YBL091C_mature_CPY_G1 [vacuole] | several | - | - | -
YBL091C_CPYII_sec_Vps4p_Vps27p_Apl6p_Aps3p_Apm3p_Apl5p_Vam3p_complex: YBL091C mature CPYII Vps4p Vps27p Apl6p Aps3p Apm3p Apl5p Vam3p | H2O [cytoplasm] + ATP [cytoplasm] + YBL091C_mature_CPY_G1 [vacuole] → H+ [cytoplasm] + phosphate [cytoplasm] + ADP [cytoplasm] + YBL091C_folding [vacuole] | several | - | - | -
r_4156_1_fwd_complex_formation | YBL091C_folding [vacuole] → r_4156_1_fwd_complex [cytoplasm] | several | - | - | -
r_4156_1_rvs_complex_formation | YBL091C_folding [vacuole] → r_4156_1_rvs_complex [cytoplasm] | several | - | - | -
YBL098W_importing_m: Importing YBL098W into m | YBL098W_peptide [cytoplasm] → YBL098W_peptide [mitochondrion] | several | - | - | -
YBL098W_subunit_export_m: export YBL098W subunit from m | YBL098W_subunit [mitochondrion] → YBL098W_subunit [cytoplasm] | several | - | - | -
YBL099W_importing_m: Importing YBL099W into m | YBL099W_peptide [cytoplasm] → YBL099W_peptide [mitochondrion] | several | - | - | -
YBL099W_subunit_export_m: export YBL099W subunit from m | YBL099W_subunit [mitochondrion] → YBL099W_subunit [cytoplasm] | several | - | - | -
YBR002C_Post_translation_PSTA_sec_BIP_NEFS_complex | 7 H2O [cytoplasm] + 7 ATP [cytoplasm] + YBR002C_translocate_3 [cytoplasm] → 7 H+ [cytoplasm] + 7 phosphate [cytoplasm] + 7 ADP [cytoplasm] + YBR002C [endoplasmic reticulum] | several | - | - | -
YBR002C_ERADL_sec_Sbh1p_Sss1p_Ssh1p_Cdc48p_Ubx2p_Ufd1p_Npl4p_complex: YBR002C_Survaliancecplx formation of misfoled protein_Yos9p_Hrd1p_Hrd3p | 8 Ubiquitin_for_Transfer [cytoplasm] + YBR002C_misf_G5 [endoplasmic reticulum] → 8 Ubiquitin [cytoplasm] + YBR002C_misf_G6 [cytoplasm] | several | - | - | -
YBR002C_COPII_ERGL_sec_Sec13p_Sec31p_Sec16p_Sed4p_Sec5p_Sec17p_complex: YBR002C_COPII_common_ERGLA_Sec12p_Sar1p_Sec23p_Sec24p_Erv29p COPII formation | YBR002C_COP_coated [endoplasmic reticulum] → YBR002C_COP_coated [cytoplasm] | several | - | - | -
YBR002C_COPII_ERGL_sec_Ypt1p_Uso1p_bug1p_Bet3p_Bet5p_Trs20p_Trs23p_Trs31p_Trs33p_complex: YBR002C_COPII_common_ERGLA_Ypt1p_Uso1p_bug1p_Bet3p_Bet5p_Trs20p_Trs23p_Trs31p_Trs33p COPII fusion | H2O [cytoplasm] + GTP [cytoplasm] + YBR002C_COP_coated [cytoplasm] → H+ [cytoplasm] + phosphate [cytoplasm] + GDP [cytoplasm] + YBR002C [Golgi] | several | - | - | -
YBR002C_GLER_COPI_formation_sec_Arf1p_Gea1p_Gea2p_Rer1p_Erd2p_Cop1p_Sec26p_Sec27p_Sec21p_Ret2p_Sec28p_Ret3p_complex: YBR002C mature GLER COPI formation Arf1p Gea1p Gea2p Rer1p Erd2p Cop1p Sec26p Sec27p Sec21p Ret2p Sec28p Ret3p | 2 H2O [cytoplasm] + 2 GTP [cytoplasm] + YBR002C_mature [Golgi] → 2 H+ [cytoplasm] + 2 phosphate [cytoplasm] + 2 GDP [cytoplasm] + YBR002C_mature_COPI_G1 [cytoplasm] | several | - | - | -
YBR002C_GLER_COPI_uncoating_and_fission_sec_Rer1p_Ret2p_Cop1p_Sec27p_Sec21p_Bet1p_complex: YBR002C mature GLER COPI uncoating and fission Rer1p Ret2p Cop1p Sec27p Sec21p Bet1p | YBR002C_mature_COPI_G1 [cytoplasm] → YBR002C_mature [endoplasmic reticulum] | several | - | - | -
YBR002C_GLER3_Final_demand: YBR002C_mature_GLER3_final demand | YBR002C_mature [endoplasmic reticulum] → YBR002C_folding [endoplasmic reticulum membrane] | several | - | - | -
r_0281_1_complex_formation | YBR002C_folding [endoplasmic reticulum membrane] → r_0281_1_complex [cytoplasm] | several | - | - | -
r_0282_1_complex_formation | YBR002C_folding [endoplasmic reticulum membrane] → r_0282_1_complex [cytoplasm] | several | - | - | -
r_0283_1_complex_formation | YBR002C_folding [endoplasmic reticulum membrane] → r_0283_1_complex [cytoplasm] | several | - | - | -
r_0284_1_complex_formation | YBR002C_folding [endoplasmic reticulum membrane] → r_0284_1_complex [cytoplasm] | several | - | - | -
r_0285_1_complex_formation | YBR002C_folding [endoplasmic reticulum membrane] → r_0285_1_complex [cytoplasm] | several | - | - | -
r_0286_1_complex_formation | YBR002C_folding [endoplasmic reticulum membrane] → r_0286_1_complex [cytoplasm] | several | - | - | -
r_0287_1_complex_formation | YBR002C_folding [endoplasmic reticulum membrane] → r_0287_1_complex [cytoplasm] | several | - | - | -
r_0288_1_complex_formation | YBR002C_folding [endoplasmic reticulum membrane] → r_0288_1_complex [cytoplasm] | several | - | - | -
r_0289_1_complex_formation | YBR002C_folding [endoplasmic reticulum membrane] → r_0289_1_complex [cytoplasm] | several | - | - | -
r_0290_1_complex_formation | YBR002C_folding [endoplasmic reticulum membrane] → r_0290_1_complex [cytoplasm] | several | - | - | -
r_0291_1_complex_formation | YBR002C_folding [endoplasmic reticulum membrane] → r_0291_1_complex [cytoplasm] | several | - | - | -
r_0292_1_complex_formation | YBR002C_folding [endoplasmic reticulum membrane] → r_0292_1_complex [cytoplasm] | several | - | - | -
r_0293_1_complex_formation | YBR002C_folding [endoplasmic reticulum membrane] → r_0293_1_complex [cytoplasm] | several | - | - | -
r_0294_1_fwd_complex_formation | YBR002C_folding [endoplasmic reticulum membrane] → r_0294_1_fwd_complex [cytoplasm] | several | - | - | -
r_0294_1_rvs_complex_formation | YBR002C_folding [endoplasmic reticulum membrane] → r_0294_1_rvs_complex [cytoplasm] | several | - | - | -
r_0295_1_fwd_complex_formation | YBR002C_folding [endoplasmic reticulum membrane] → r_0295_1_fwd_complex [cytoplasm] | several | - | - | -
r_0295_1_rvs_complex_formation | YBR002C_folding [endoplasmic reticulum membrane] → r_0295_1_rvs_complex [cytoplasm] | several | - | - | -
r_0296_1_complex_formation | YBR002C_folding [endoplasmic reticulum membrane] → r_0296_1_complex [cytoplasm] | several | - | - | -
r_0297_1_complex_formation | YBR002C_folding [endoplasmic reticulum membrane] → r_0297_1_complex [cytoplasm] | several | - | - | -
r_0298_1_complex_formation | YBR002C_folding [endoplasmic reticulum membrane] → r_0298_1_complex [cytoplasm] | several | - | - | -
r_0299_1_complex_formation | YBR002C_folding [endoplasmic reticulum membrane] → r_0299_1_complex [cytoplasm] | several | - | - | -
r_4669_2_complex_formation | YBR002C_folding [endoplasmic reticulum membrane] → r_4669_2_complex [cytoplasm] | several | - | - | -
YBR003W_importing_m: Importing YBR003W into m | YBR003W_peptide [cytoplasm] → YBR003W_peptide [mitochondrion] | several | - | - | -
YBR003W_subunit_export_m: export YBR003W subunit from m | YBR003W_subunit [mitochondrion] → YBR003W_subunit [cytoplasm] | several | - | - | -
YBR004C_co_translation_TC_sec_SPC_complex: YBR004C Signal peptidase | H2O [cytoplasm] + YBR004C_translocate_3 [cytoplasm] → YBR004C [endoplasmic reticulum] + YBR004C_sp [endoplasmic reticulum] | several | - | - | -
YBR004C_export_sp_to_c: YBR004C_export sp to cytosol | YBR004C_sp [endoplasmic reticulum] → YBR004C_sp [cytoplasm] | several | - | - | -
YBR004C_GPIRII_sec_Bst1p_complex: YBR004C_GPI_removes the acyl chain from the inositol_Bst1p | YBR004C_GPI_G1 [endoplasmic reticulum] → palmitate [endoplasmic reticulum membrane] + YBR004C_GPI_G2 [endoplasmic reticulum] | several | - | - | -
YBR004C_ERADM_sec_Sbh1p_Sss1p_Ssh1p_Cdc48p_Ubx2p_Ufd1p_Npl4p_complex: YBR004C GPI G6 M9 ERADM sec Sbh1p Sss1p Ssh1p Cdc48p Ubx2p Ufd1p Npl4p complex | 8 Ubiquitin_for_Transfer [cytoplasm] + YBR004C_GPI_G6_M9_misf_G5 [endoplasmic reticulum] → 8 Ubiquitin [cytoplasm] + YBR004C_GPI_G6_M9_misf_G6 [cytoplasm] | several | - | - | -
YBR004C_ERAD7A_sec_Dsk2p_Rad23p_Png1p_Uba1p_complex: YBR004C GPI G6 M9 ERAD sec Dsk2p Rad23p Png1p Uba1p complex | YBR004C_GPI_G6_M9_misf_G6 [cytoplasm] → 4 N-acetyl-alpha-D-glucosamine 1-phosphate [cytoplasm] + 14 D-mannose [endoplasmic reticulum] + YBR004C_misfolding [cytoplasm] | several | - | - | -
YBR004C_COPII_ERGL_sec_Sec13p_Sec31p_Sec16p_Sed4p_Sec5p_Sec17p_complex: YBR004C_GPI_G6_M8_COPII_GPI_ERGLB_Sec13p_Sec31p_Sec16p_Sed4p_Sec5p_Sec17p COPII formation | YBR004C_GPI_G6_M8_GPI_G1_COP [endoplasmic reticulum] → YBR004C_GPI_G6_M8_GPI_G2_COP [cytoplasm] | several | - | - | -
YBR004C_COPII_ERGL_sec_Ypt1p_Uso1p_bug1p_Bet3p_Bet5p_Trs20p_Trs23p_Trs31p_Trs33p_complex: YBR004C_GPI_G6_M8_COPII_GPI_ERGLB_Ypt1p_Uso1p_bug1p_Bet3p_Bet5p_Trs20p_Trs23p_Trs31p_Trs33p COPII fusion | H2O [cytoplasm] + GTP [cytoplasm] + YBR004C_GPI_G6_M8_GPI_G2_COP [cytoplasm] → H+ [cytoplasm] + phosphate [cytoplasm] + GDP [cytoplasm] + YBR004C_GPI_G6_M8 [Golgi] | several | - | - | -
YBR004C_GLER_COPI_formation_sec_Arf1p_Gea1p_Gea2p_Rer1p_Erd2p_Cop1p_Sec26p_Sec27p_Sec21p_Ret2p_Sec28p_Ret3p_complex: YBR004C GPI G6 M8 GNG G4 mature GLER COPI formation Arf1p Gea1p Gea2p Rer1p Erd2p Cop1p Sec26p Sec27p Sec21p Ret2p Sec28p Ret3p | 2 H2O [cytoplasm] + 2 GTP [cytoplasm] + YBR004C_GPI_G6_M8_GNG_G4_mature [Golgi] → 2 H+ [cytoplasm] + 2 phosphate [cytoplasm] + 2 GDP [cytoplasm] + YBR004C_GPI_G6_M8_GNG_G4_mature_COPI_G1 [cytoplasm] | several | - | - | -
YBR004C_GLER_COPI_uncoating_and_fission_sec_Rer1p_Ret2p_Cop1p_Sec27p_Sec21p_Bet1p_complex: YBR004C GPI G6 M8 GNG G4 mature GLER COPI uncoating and fission Rer1p Ret2p Cop1p Sec27p Sec21p Bet1p | YBR004C_GPI_G6_M8_GNG_G4_mature_COPI_G1 [cytoplasm] → YBR004C_mature [endoplasmic reticulum] | several | - | - | -
YBR004C_GLER3_Final_demand: YBR004C_GPI_G6_M8_GNG_G4_mature_GLER3_final demand | YBR004C_mature [endoplasmic reticulum] → YBR004C_folding [endoplasmic reticulum membrane] | several | - | - | -
r_0521_fwd_complex_formation | YBR004C_folding [endoplasmic reticulum membrane] → r_0521_fwd_complex [cytoplasm] | several | - | - | -
r_0521_rvs_complex_formation | YBR004C_folding [endoplasmic reticulum membrane] → r_0521_rvs_complex [cytoplasm] | several | - | - | -
r_4706_complex_formation | YBR004C_folding [endoplasmic reticulum membrane] → r_4706_complex [cytoplasm] | several | - | - | -
YBR021W_Post_translation_PSTA_sec_BIP_NEFS_complex | 16 H2O [cytoplasm] + 16 ATP [cytoplasm] + YBR021W_translocate_3 [cytoplasm] → 16 H+ [cytoplasm] + 16 phosphate [cytoplasm] + 16 ADP [cytoplasm] + YBR021W [endoplasmic reticulum] | several | - | - | -
YBR021W_ERADL_sec_Sbh1p_Sss1p_Ssh1p_Cdc48p_Ubx2p_Ufd1p_Npl4p_complex: YBR021W_Survaliancecplx formation of misfoled protein_Yos9p_Hrd1p_Hrd3p | 8 Ubiquitin_for_Transfer [cytoplasm] + YBR021W_misf_G5 [endoplasmic reticulum] → 8 Ubiquitin [cytoplasm] + YBR021W_misf_G6 [cytoplasm] | several | - | - | -
YBR021W_COPII_ERGL_sec_Sec13p_Sec31p_Sec16p_Sed4p_Sec5p_Sec17p_complex: YBR021W_COPII_common_ERGLA_Sec12p_Sar1p_Sec23p_Sec24p_Erv29p COPII formation | YBR021W_COP_coated [endoplasmic reticulum] → YBR021W_COP_coated [cytoplasm] | several | - | - | -
YBR021W_COPII_ERGL_sec_Ypt1p_Uso1p_bug1p_Bet3p_Bet5p_Trs20p_Trs23p_Trs31p_Trs33p_complex: YBR021W_COPII_common_ERGLA_Ypt1p_Uso1p_bug1p_Bet3p_Bet5p_Trs20p_Trs23p_Trs31p_Trs33p COPII fusion | H2O [cytoplasm] + GTP [cytoplasm] + YBR021W_COP_coated [cytoplasm] → H+ [cytoplasm] + phosphate [cytoplasm] + GDP [cytoplasm] + YBR021W [Golgi] | several | - | - | -
YBR021W_LDSV_sec_Arf1p_Sec3p_Sec5p_Sec6p_Sec8p_Sec10p_Sec15p_Exo70p_Exo84p_Sec4p_Chc1p_Clc1p_complex: YBR021W mature LDSV Arf1p Sec3p Sec5p Sec6p Sec8p Sec10p Sec15p Exo70p Exo84p Sec4p Chc1p Clc1p | H2O [cytoplasm] + GTP [cytoplasm] + YBR021W_mature [Golgi] → H+ [cytoplasm] + phosphate [cytoplasm] + GDP [cytoplasm] + YBR021W_folding [cell envelope] | several | - | - | -
r_1272_complex_formation | YBR021W_folding [cell envelope] → r_1272_complex [cytoplasm] | several | - | - | -
YBR023C_Post_translation_PSTA_sec_BIP_NEFS_complex | 29 H2O [cytoplasm] + 29 ATP [cytoplasm] + YBR023C_translocate_3 [cytoplasm] → 29 H+ [cytoplasm] + 29 phosphate [cytoplasm] + 29 ADP [cytoplasm] + YBR023C [endoplasmic reticulum] | several | - | - | -
YBR023C_ERADL_sec_Sbh1p_Sss1p_Ssh1p_Cdc48p_Ubx2p_Ufd1p_Npl4p_complex: YBR023C_Survaliancecplx formation of misfoled protein_Yos9p_Hrd1p_Hrd3p | 8 Ubiquitin_for_Transfer [cytoplasm] + YBR023C_misf_G5 [endoplasmic reticulum] → 8 Ubiquitin [cytoplasm] + YBR023C_misf_G6 [cytoplasm] | several | - | - | -
YBR023C_COPII_ERGL_sec_Sec13p_Sec31p_Sec16p_Sed4p_Sec5p_Sec17p_complex: YBR023C_COPII_common_ERGLA_Sec12p_Sar1p_Sec23p_Sec24p_Erv29p COPII formation | YBR023C_COP_coated [endoplasmic reticulum] → YBR023C_COP_coated [cytoplasm] | several | - | - | -
YBR023C_COPII_ERGL_sec_Ypt1p_Uso1p_bug1p_Bet3p_Bet5p_Trs20p_Trs23p_Trs31p_Trs33p_complex: YBR023C_COPII_common_ERGLA_Ypt1p_Uso1p_bug1p_Bet3p_Bet5p_Trs20p_Trs23p_Trs31p_Trs33p COPII fusion | H2O [cytoplasm] + GTP [cytoplasm] + YBR023C_COP_coated [cytoplasm] → H+ [cytoplasm] + phosphate [cytoplasm] + GDP [cytoplasm] + YBR023C [Golgi] | several | - | - | -
YBR023C_LDSV_sec_Arf1p_Sec3p_Sec5p_Sec6p_Sec8p_Sec10p_Sec15p_Exo70p_Exo84p_Sec4p_Chc1p_Clc1p_complex: YBR023C mature LDSV Arf1p Sec3p Sec5p Sec6p Sec8p Sec10p Sec15p Exo70p Exo84p Sec4p Chc1p Clc1p | H2O [cytoplasm] + GTP [cytoplasm] + YBR023C_mature [Golgi] → H+ [cytoplasm] + phosphate [cytoplasm] + GDP [cytoplasm] + YBR023C_folding [cell envelope] | several | - | - | -
r_0272_1_complex_formation | 2 YBR023C_folding [cell envelope] → r_0272_1_complex [cytoplasm] | several | - | - | -
YBR026C_importing_m: Importing YBR026C into m | YBR026C_peptide [cytoplasm] → YBR026C_peptide [mitochondrion] | several | - | - | -
YBR026C_subunit_export_m: export YBR026C subunit from m | YBR026C_subunit [mitochondrion] → YBR026C_subunit [cytoplasm] | several | - | - | -
YBR029C_Post_translation_PSTA_sec_BIP_NEFS_complex | 11 H2O [cytoplasm] + 11 ATP [cytoplasm] + YBR029C_translocate_3 [cytoplasm] → 11 H+ [cytoplasm] + 11 phosphate [cytoplasm] + 11 ADP [cytoplasm] + YBR029C [endoplasmic reticulum] | several | - | - | -
YBR029C_ERADM_sec_Sbh1p_Sss1p_Ssh1p_Cdc48p_Ubx2p_Ufd1p_Npl4p_complex | 8 Ubiquitin_for_Transfer [cytoplasm] + YBR029C_misf_G5 [endoplasmic reticulum] → 8 Ubiquitin [cytoplasm] + YBR029C_misf_G6 [cytoplasm] | several | - | - | -
YBR029C_COPII_ERGL_sec_Sec13p_Sec31p_Sec16p_Sed4p_Sec5p_Sec17p_complex: YBR029C_COPII_common_ERGLA_Sec12p_Sar1p_Sec23p_Sec24p_Erv29p COPII formation | YBR029C_COP_coated [endoplasmic reticulum] → YBR029C_COP_coated [cytoplasm] | several | - | - | -
YBR029C_COPII_ERGL_sec_Ypt1p_Uso1p_bug1p_Bet3p_Bet5p_Trs20p_Trs23p_Trs31p_Trs33p_complex: YBR029C_COPII_common_ERGLA_Ypt1p_Uso1p_bug1p_Bet3p_Bet5p_Trs20p_Trs23p_Trs31p_Trs33p COPII fusion | H2O [cytoplasm] + GTP [cytoplasm] + YBR029C_COP_coated [cytoplasm] → H+ [cytoplasm] + phosphate [cytoplasm] + GDP [cytoplasm] + YBR029C [Golgi] | several | - | - | -
YBR029C_GLER_COPI_formation_sec_Arf1p_Gea1p_Gea2p_Rer1p_Erd2p_Cop1p_Sec26p_Sec27p_Sec21p_Ret2p_Sec28p_Ret3p_complex: YBR029C mature GLER COPI formation Arf1p Gea1p Gea2p Rer1p Erd2p Cop1p Sec26p Sec27p Sec21p Ret2p Sec28p Ret3p | 2 H2O [cytoplasm] + 2 GTP [cytoplasm] + YBR029C_mature [Golgi] → 2 H+ [cytoplasm] + 2 phosphate [cytoplasm] + 2 GDP [cytoplasm] + YBR029C_mature_COPI_G1 [cytoplasm] | several | - | - | -
YBR029C_GLER_COPI_uncoating_and_fission_sec_Rer1p_Ret2p_Cop1p_Sec27p_Sec21p_Bet1p_complex: YBR029C mature GLER COPI uncoating and fission Rer1p Ret2p Cop1p Sec27p Sec21p Bet1p | YBR029C_mature_COPI_G1 [cytoplasm] → YBR029C_mature [endoplasmic reticulum] | several | - | - | -
YBR034C_importing_n: Importing YBR034C into n | YBR034C_peptide [cytoplasm] → YBR034C_peptide [nucleus] | several | - | - | -
YBR034C_subunit_export_n: export YBR034C subunit from n | YBR034C_subunit [nucleus] → YBR034C_subunit [cytoplasm] | several | - | - | -
YBR035C_importing_m: Importing YBR035C into m | YBR035C_peptide [cytoplasm] → YBR035C_peptide [mitochondrion] | several | - | - | -
YBR035C_subunit_export_m: export YBR035C subunit from m | YBR035C_subunit [mitochondrion] → YBR035C_subunit [cytoplasm] | several | - | - | -
YBR036C_co_translation_TC_sec_SPC_complex: YBR036C Signal peptidase | H2O [cytoplasm] + YBR036C_translocate_3 [cytoplasm] → YBR036C [endoplasmic reticulum] + YBR036C_sp [endoplasmic reticulum] | several | - | - | -
YBR036C_export_sp_to_c: YBR036C_export sp to cytosol | YBR036C_sp [endoplasmic reticulum] → YBR036C_sp [cytoplasm] | several | - | - | -
YBR036C_ERADM_sec_Sbh1p_Sss1p_Ssh1p_Cdc48p_Ubx2p_Ufd1p_Npl4p_complex: YBR036C M9 ERADM sec Sbh1p Sss1p Ssh1p Cdc48p Ubx2p Ufd1p Npl4p complex | 8 Ubiquitin_for_Transfer [cytoplasm] + YBR036C_M9_misf_G5 [endoplasmic reticulum] → 8 Ubiquitin [cytoplasm] + YBR036C_M9_misf_G6 [cytoplasm] | several | - | - | -
YBR036C_ERAD7A_sec_Dsk2p_Rad23p_Png1p_Uba1p_complex: YBR036C M9 ERAD sec Dsk2p Rad23p Png1p Uba1p complex | YBR036C_M9_misf_G6 [cytoplasm] → 4 N-acetyl-alpha-D-glucosamine 1-phosphate [cytoplasm] + 14 D-mannose [endoplasmic reticulum] + YBR036C_misfolding [cytoplasm] | several | - | - | -
YBR036C_COPII_ERGL_sec_Sec13p_Sec31p_Sec16p_Sed4p_Sec5p_Sec17p_complex: YBR036C_M8_COPII_common_ERGLA_Sec12p_Sar1p_Sec23p_Sec24p_Erv29p COPII formation | YBR036C_M8_COP_coated [endoplasmic reticulum] → YBR036C_M8_COP_coated [cytoplasm] | several | - | - | -
YBR036C_COPII_ERGL_sec_Ypt1p_Uso1p_bug1p_Bet3p_Bet5p_Trs20p_Trs23p_Trs31p_Trs33p_complex: YBR036C_M8_COPII_common_ERGLA_Ypt1p_Uso1p_bug1p_Bet3p_Bet5p_Trs20p_Trs23p_Trs31p_Trs33p COPII fusion | H2O [cytoplasm] + GTP [cytoplasm] + YBR036C_M8_COP_coated [cytoplasm] → H+ [cytoplasm] + phosphate [cytoplasm] + GDP [cytoplasm] + YBR036C_M8 [Golgi] | several | - | - | -
YBR036C_GLER_COPI_formation_sec_Arf1p_Gea1p_Gea2p_Rer1p_Erd2p_Cop1p_Sec26p_Sec27p_Sec21p_Ret2p_Sec28p_Ret3p_complex: YBR036C M8 GNG G4 mature GLER COPI formation Arf1p Gea1p Gea2p Rer1p Erd2p Cop1p Sec26p Sec27p Sec21p Ret2p Sec28p Ret3p | 2 H2O [cytoplasm] + 2 GTP [cytoplasm] + YBR036C_M8_GNG_G4_mature [Golgi] → 2 H+ [cytoplasm] + 2 phosphate [cytoplasm] + 2 GDP [cytoplasm] + YBR036C_M8_GNG_G4_mature_COPI_G1 [cytoplasm] | several | - | - | -
YBR036C_GLER_COPI_uncoating_and_fission_sec_Rer1p_Ret2p_Cop1p_Sec27p_Sec21p_Bet1p_complex: YBR036C M8 GNG G4 mature GLER COPI uncoating and fission Rer1p Ret2p Cop1p Sec27p Sec21p Bet1p | YBR036C_M8_GNG_G4_mature_COPI_G1 [cytoplasm] → YBR036C_mature [endoplasmic reticulum] | several | - | - | -
YBR036C_GLER3_Final_demand: YBR036C_M8_GNG_G4_mature_GLER3_final demand | YBR036C_mature [endoplasmic reticulum] → YBR036C_folding [endoplasmic reticulum membrane] | several | - | - | -
r_0747_1_complex_formation | YBR036C_folding [endoplasmic reticulum membrane] + YBR161W_folding [vacuolar membrane] → r_0747_1_complex [cytoplasm] | several | - | - | -
r_0747_2_complex_formation | YBR036C_folding [endoplasmic reticulum membrane] + YPL057C_folding [Golgi membrane] → r_0747_2_complex [cytoplasm] | several | - | - | -
r_0748_1_complex_formation | YBR036C_folding [endoplasmic reticulum membrane] + YBR161W_folding [vacuolar membrane] → r_0748_1_complex [cytoplasm] | several | - | - | -
r_0748_2_complex_formation | YBR036C_folding [endoplasmic reticulum membrane] + YPL057C_folding [Golgi membrane] → r_0748_2_complex [cytoplasm] | several | - | - | -
r_0749_1_complex_formation | YBR036C_folding [endoplasmic reticulum membrane] + YBR161W_folding [vacuolar membrane] → r_0749_1_complex [cytoplasm] | several | - | - | -
r_0749_2_complex_formation | YBR036C_folding [endoplasmic reticulum membrane] + YPL057C_folding [Golgi membrane] → r_0749_2_complex [cytoplasm] | several | - | - | -
r_0750_1_complex_formation | YBR036C_folding [endoplasmic reticulum membrane] + YBR161W_folding [vacuolar membrane] → r_0750_1_complex [cytoplasm] | several | - | - | -
r_0750_2_complex_formation | YBR036C_folding [endoplasmic reticulum membrane] + YPL057C_folding [Golgi membrane] → r_0750_2_complex [cytoplasm] | several | - | - | -
r_0751_1_complex_formation | YBR036C_folding [endoplasmic reticulum membrane] + YBR161W_folding [vacuolar membrane] → r_0751_1_complex [cytoplasm] | several | - | - | -
r_0751_2_complex_formation | YBR036C_folding [endoplasmic reticulum membrane] + YPL057C_folding [Golgi membrane] → r_0751_2_complex [cytoplasm] | several | - | - | -
r_0752_1_complex_formation | YBR036C_folding [endoplasmic reticulum membrane] + YBR161W_folding [vacuolar membrane] → r_0752_1_complex [cytoplasm] | several | - | - | -
r_0752_2_complex_formation | YBR036C_folding [endoplasmic reticulum membrane] + YPL057C_folding [Golgi membrane] → r_0752_2_complex [cytoplasm] | several | - | - | -
r_0753_1_complex_formation | YBR036C_folding [endoplasmic reticulum membrane] + YBR161W_folding [vacuolar membrane] → r_0753_1_complex [cytoplasm] | several | - | - | -
r_0753_2_complex_formation | YBR036C_folding [endoplasmic reticulum membrane] + YPL057C_folding [Golgi membrane] → r_0753_2_complex [cytoplasm] | several | - | - | -
r_0754_1_complex_formation | YBR036C_folding [endoplasmic reticulum membrane] + YBR161W_folding [vacuolar membrane] → r_0754_1_complex [cytoplasm] | several | - | - | -
r_0754_2_complex_formation | YBR036C_folding [endoplasmic reticulum membrane] + YPL057C_folding [Golgi membrane] → r_0754_2_complex [cytoplasm] | several | - | - | -
r_0755_1_complex_formation | YBR036C_folding [endoplasmic reticulum membrane] + YBR161W_folding [vacuolar membrane] → r_0755_1_complex [cytoplasm] | several | - | - | -
r_0755_2_complex_formation | YBR036C_folding [endoplasmic reticulum membrane] + YPL057C_folding [Golgi membrane] → r_0755_2_complex [cytoplasm] | several | - | - | -
r_0756_1_complex_formation | YBR036C_folding [endoplasmic reticulum membrane] + YBR161W_folding [vacuolar membrane] → r_0756_1_complex [cytoplasm] | several | - | - | -
r_0756_2_complex_formation | YBR036C_folding [endoplasmic reticulum membrane] + YPL057C_folding [Golgi membrane] → r_0756_2_complex [cytoplasm] | several | - | - | -
YBR038W_Post_translation_PSTA_sec_BIP_NEFS_complex | 24 H2O [cytoplasm] + 24 ATP [cytoplasm] + YBR038W_translocate_3 [cytoplasm] → 24 H+ [cytoplasm] + 24 phosphate [cytoplasm] + 24 ADP [cytoplasm] + YBR038W [endoplasmic reticulum] | several | - | - | -
YBR038W_ERADL_sec_Sbh1p_Sss1p_Ssh1p_Cdc48p_Ubx2p_Ufd1p_Npl4p_complex: YBR038W_M9_Survaliancecplx formation of misfoled protein_Yos9p_Hrd1p_Hrd3p | 8 Ubiquitin_for_Transfer [cytoplasm] + YBR038W_M9_misf_G5 [endoplasmic reticulum] → 8 Ubiquitin [cytoplasm] + YBR038W_M9_misf_G6 [cytoplasm] | several | - | - | -
YBR038W_ERAD7A_sec_Dsk2p_Rad23p_Png1p_Uba1p_complex: YBR038W M9 ERAD sec Dsk2p Rad23p Png1p Uba1p complex | YBR038W_M9_misf_G6 [cytoplasm] → 6 N-acetyl-alpha-D-glucosamine 1-phosphate [cytoplasm] + 21 D-mannose [endoplasmic reticulum] + YBR038W_misfolding [cytoplasm] | several | - | - | -
YBR038W_COPII_ERGL_sec_Sec13p_Sec31p_Sec16p_Sed4p_Sec5p_Sec17p_complex: YBR038W_M8_COPII_common_ERGLA_Sec12p_Sar1p_Sec23p_Sec24p_Erv29p COPII formation | YBR038W_M8_COP_coated [endoplasmic reticulum] → YBR038W_M8_COP_coated [cytoplasm] | several | - | - | -
YBR038W_COPII_ERGL_sec_Ypt1p_Uso1p_bug1p_Bet3p_Bet5p_Trs20p_Trs23p_Trs31p_Trs33p_complex: YBR038W_M8_COPII_common_ERGLA_Ypt1p_Uso1p_bug1p_Bet3p_Bet5p_Trs20p_Trs23p_Trs31p_Trs33p COPII fusion | H2O [cytoplasm] + GTP [cytoplasm] + YBR038W_M8_COP_coated [cytoplasm] → H+ [cytoplasm] + phosphate [cytoplasm] + GDP [cytoplasm] + YBR038W_M8 [Golgi] | several | - | - | -
YBR038W_LDSV_sec_Arf1p_Sec3p_Sec5p_Sec6p_Sec8p_Sec10p_Sec15p_Exo70p_Exo84p_Sec4p_Chc1p_Clc1p_complex: YBR038W M8 GNG G4 mature LDSV Arf1p Sec3p Sec5p Sec6p Sec8p Sec10p Sec15p Exo70p Exo84p Sec4p Chc1p Clc1p | H2O [cytoplasm] + GTP [cytoplasm] + YBR038W_M8_GNG_G4_mature [Golgi] → H+ [cytoplasm] + phosphate [cytoplasm] + GDP [cytoplasm] + YBR038W_folding [cell envelope] | several | - | - | -
r_0272_2_complex_formation | YBR038W_folding [cell envelope] → r_0272_2_complex [cytoplasm] | several | - | - | -
YBR039W_importing_m: Importing YBR039W into m | YBR039W_peptide [cytoplasm] → YBR039W_peptide [mitochondrion] | several | - | - | -
YBR039W_subunit_export_m: export YBR039W subunit from m | YBR039W_subunit [mitochondrion] → YBR039W_subunit [cytoplasm] | several | - | - | -
YBR041W_co_translation_TC_sec_SPC_complex: YBR041W Signal peptidase | H2O [cytoplasm] + YBR041W_translocate_3 [cytoplasm] → YBR041W [endoplasmic reticulum] + YBR041W_sp [endoplasmic reticulum] | several | - | - | -
YBR041W_export_sp_to_c: YBR041W_export sp to cytosol | YBR041W_sp [endoplasmic reticulum] → YBR041W_sp [cytoplasm] | several | - | - | -
YBR041W_ERADL_sec_Sbh1p_Sss1p_Ssh1p_Cdc48p_Ubx2p_Ufd1p_Npl4p_complex: YBR041W_M9_Survaliancecplx formation of misfoled protein_Yos9p_Hrd1p_Hrd3p | 8 Ubiquitin_for_Transfer [cytoplasm] + YBR041W_M9_misf_G5 [endoplasmic reticulum] → 8 Ubiquitin [cytoplasm] + YBR041W_M9_misf_G6 [cytoplasm] | several | - | - | -
YBR041W_ERAD7A_sec_Dsk2p_Rad23p_Png1p_Uba1p_complex: YBR041W M9 ERAD sec Dsk2p Rad23p Png1p Uba1p complex | YBR041W_M9_misf_G6 [cytoplasm] → 8 N-acetyl-alpha-D-glucosamine 1-phosphate [cytoplasm] + 28 D-mannose [endoplasmic reticulum] + YBR041W_misfolding [cytoplasm] | several | - | - | -
YBR041W_COPII_ERGL_sec_Sec13p_Sec31p_Sec16p_Sed4p_Sec5p_Sec17p_complex: YBR041W_M8_COPII_common_ERGLA_Sec12p_Sar1p_Sec23p_Sec24p_Erv29p COPII formation | YBR041W_M8_COP_coated [endoplasmic reticulum] → YBR041W_M8_COP_coated [cytoplasm] | several | - | - | -
YBR041W_COPII_ERGL_sec_Ypt1p_Uso1p_bug1p_Bet3p_Bet5p_Trs20p_Trs23p_Trs31p_Trs33p_complex: YBR041W_M8_COPII_common_ERGLA_Ypt1p_Uso1p_bug1p_Bet3p_Bet5p_Trs20p_Trs23p_Trs31p_Trs33p COPII fusion | H2O [cytoplasm] + GTP [cytoplasm] + YBR041W_M8_COP_coated [cytoplasm] → H+ [cytoplasm] + phosphate [cytoplasm] + GDP [cytoplasm] + YBR041W_M8 [Golgi] | several | - | - | -
YBR041W_LDSV_sec_Arf1p_Sec3p_Sec5p_Sec6p_Sec8p_Sec10p_Sec15p_Exo70p_Exo84p_Sec4p_Chc1p_Clc1p_complex: YBR041W M8 GNG G4 mature LDSV Arf1p Sec3p Sec5p Sec6p Sec8p Sec10p Sec15p Exo70p Exo84p Sec4p Chc1p Clc1p | H2O [cytoplasm] + GTP [cytoplasm] + YBR041W_M8_GNG_G4_mature [Golgi] → H+ [cytoplasm] + phosphate [cytoplasm] + GDP [cytoplasm] + YBR041W_folding [cell envelope] | several | - | - | -
r_2213_fwd_complex_formation | YBR041W_folding [cell envelope] → r_2213_fwd_complex [cytoplasm] | several | - | - | -
r_2213_rvs_complex_formation | YBR041W_folding [cell envelope] → r_2213_rvs_complex [cytoplasm] | several | - | - | -
r_2214_fwd_complex_formation | YBR041W_folding [cell envelope] → r_2214_fwd_complex [cytoplasm] | several | - | - | -
r_2214_rvs_complex_formation | YBR041W_folding [cell envelope] → r_2214_rvs_complex [cytoplasm] | several | - | - | -
r_2215_fwd_complex_formation | YBR041W_folding [cell envelope] → r_2215_fwd_complex [cytoplasm] | several | - | - | -
r_2215_rvs_complex_formation | YBR041W_folding [cell envelope] → r_2215_rvs_complex [cytoplasm] | several | - | - | -
r_2216_fwd_complex_formation | YBR041W_folding [cell envelope] → r_2216_fwd_complex [cytoplasm] | several | - | - | -
r_2216_rvs_complex_formation | YBR041W_folding [cell envelope] → r_2216_rvs_complex [cytoplasm] | several | - | - | -
r_2217_fwd_complex_formation | YBR041W_folding [cell envelope] → r_2217_fwd_complex [cytoplasm] | several | - | - | -
r_2217_rvs_complex_formation | YBR041W_folding [cell envelope] → r_2217_rvs_complex [cytoplasm] | several | - | - | -
r_2218_fwd_complex_formation | YBR041W_folding [cell envelope] → r_2218_fwd_complex [cytoplasm] | several | - | - | -
r_2218_rvs_complex_formation | YBR041W_folding [cell envelope] → r_2218_rvs_complex [cytoplasm] | several | - | - | -
YBR042C_importing_lp: Importing YBR042C into lp | YBR042C_peptide [cytoplasm] → YBR042C_peptide [lipid particle] | several | - | - | -
YBR042C_subunit_export_lp: export YBR042C subunit from lp | YBR042C_subunit [lipid particle] → YBR042C_subunit [cytoplasm] | several | - | - | -
YBR046C_importing_n: Importing YBR046C into n | YBR046C_peptide [cytoplasm] → YBR046C_peptide [nucleus] | several | - | - | -
YBR046C_subunit_export_n: export YBR046C subunit from n | YBR046C_subunit [nucleus] → YBR046C_subunit [cytoplasm] | several | - | - | -
YBR058C_A_Post_translation_PSTA_sec_BIP_NEFS_complex | 2 H2O [cytoplasm] + 2 ATP [cytoplasm] + YBR058C_A_translocate_3 [cytoplasm] → 2 H+ [cytoplasm] + 2 phosphate [cytoplasm] + 2 ADP [cytoplasm] + YBR058C_A [endoplasmic reticulum] | several | - | - | -
YBR058C_A_ERADM_sec_Sbh1p_Sss1p_Ssh1p_Cdc48p_Ubx2p_Ufd1p_Npl4p_complex | 8 Ubiquitin_for_Transfer [cytoplasm] + YBR058C_A_misf_G5 [endoplasmic reticulum] → 8 Ubiquitin [cytoplasm] + YBR058C_A_misf_G6 [cytoplasm] | several | - | - | -
YBR058C_A_COPII_ERGL_sec_Sec13p_Sec31p_Sec16p_Sed4p_Sec5p_Sec17p_complex: YBR058C_A_COPII_common_ERGLA_Sec12p_Sar1p_Sec23p_Sec24p_Erv29p COPII formation | YBR058C_A_COP_coated [endoplasmic reticulum] → YBR058C_A_COP_coated [cytoplasm] | several | - | - | -
YBR058C_A_COPII_ERGL_sec_Ypt1p_Uso1p_bug1p_Bet3p_Bet5p_Trs20p_Trs23p_Trs31p_Trs33p_complex: YBR058C_A_COPII_common_ERGLA_Ypt1p_Uso1p_bug1p_Bet3p_Bet5p_Trs20p_Trs23p_Trs31p_Trs33p COPII fusion | H2O [cytoplasm] + GTP [cytoplasm] + YBR058C_A_COP_coated [cytoplasm] → H+ [cytoplasm] + phosphate [cytoplasm] + GDP [cytoplasm] + YBR058C_A [Golgi] | several | - | - | -